Pathway: Amino sugar and nucleotide sugar metabolism - Helicobacter pylori BM012A
KEGG pathway heb00520
Organism: Helicobacter pylori BM012A (Prokaryotes > Bacteria > Campylobacterota > Helicobacter)
Derived from the reference map by orthology, which does not show that the pathway is active here.
Class: Metabolism > Glycan biosynthesis and metabolism

UDP-MurNAc biosynthesis, Fru-6P => UDP-MurNAc (module M00995, complete in this genome)
(1) D-Fructose 6-phosphate => D-Glucosamine 6-phosphate. L-Glutamine + D-Fructose 6-phosphate <=> L-Glutamate + D-Glucosamine 6-phosphate (R00768, EC 2.6.1.16). Catalysed by glutamine---fructose-6-phosphate transaminase (isomerizing): U063_1549.
(2) D-Glucosamine 6-phosphate <=> alpha-D-Glucosamine 1-phosphate. alpha-D-Glucosamine 1-phosphate <=> D-Glucosamine 6-phosphate (R02060, EC 5.4.2.10). Catalysed by phosphoglucosamine mutase: U063_0419.
(3) alpha-D-Glucosamine 1-phosphate => N-Acetyl-alpha-D-glucosamine 1-phosphate. Acetyl-CoA + alpha-D-Glucosamine 1-phosphate <=> CoA + N-Acetyl-alpha-D-glucosamine 1-phosphate (R05332, EC 2.3.1.157). Catalysed by bifunctional UDP-N-acetylglucosamine pyrophosphorylase / glucosamine-1-phosphate N-acetyltransferase: U063_0989.
(4) N-Acetyl-alpha-D-glucosamine 1-phosphate => UDP-N-acetyl-alpha-D-glucosamine. UTP + N-Acetyl-alpha-D-glucosamine 1-phosphate <=> Diphosphate + UDP-N-acetyl-alpha-D-glucosamine (R00416, EC 2.7.7.23). Catalysed by bifunctional UDP-N-acetylglucosamine pyrophosphorylase / glucosamine-1-phosphate N-acetyltransferase: U063_0989.
(5) UDP-N-acetyl-alpha-D-glucosamine => UDP-N-acetyl-3-(1-carboxyvinyl)-D-glucosamine. Phosphoenolpyruvate + UDP-N-acetyl-alpha-D-glucosamine <=> UDP-N-acetyl-3-(1-carboxyvinyl)-D-glucosamine + Orthophosphate (R00660, EC 2.5.1.7). Catalysed by UDP-N-acetylglucosamine 1-carboxyvinyltransferase: U063_0952.
(6) UDP-N-acetyl-3-(1-carboxyvinyl)-D-glucosamine => UDP-N-acetylmuramate. UDP-N-acetylmuramate + NAD+ <=> UDP-N-acetyl-3-(1-carboxyvinyl)-D-glucosamine + NADH + H+ (R03191, EC 1.3.1.98). Catalysed by UDP-N-acetylmuramate dehydrogenase: U063_0253. Alternatively: UDP-N-acetylmuramate + NADP+ <=> UDP-N-acetyl-3-(1-carboxyvinyl)-D-glucosamine + NADPH + H+ (R03192, EC 1.3.1.98). Catalysed by UDP-N-acetylmuramate dehydrogenase: U063_0253.

UDP-Glc biosynthesis, Glc => UDP-Glc (module M00549, complete in this genome)
(1) alpha-D-Glucose => alpha-D-Glucose 6-phosphate. ATP + alpha-D-Glucose <=> ADP + alpha-D-Glucose 6-phosphate (R01786, EC 2.7.1.2). Catalysed by glucokinase: U063_1419.
(2) alpha-D-Glucose 6-phosphate <=> D-Glucose 1-phosphate. D-Glucose 1-phosphate <=> alpha-D-Glucose 6-phosphate (R00959, EC 5.4.2.2). Catalysed by phosphomannomutase / phosphoglucomutase: U063_0331.
(3) D-Glucose 1-phosphate <=> UDP-glucose. UTP + D-Glucose 1-phosphate <=> Diphosphate + UDP-glucose (R00289, EC 2.7.7.9). Catalysed by UTP--glucose-1-phosphate uridylyltransferase: U063_0950.

GDP-Man biosynthesis, Man => GDP-Man (module M01015, partly present)
(1) D-Mannose => D-Mannose 6-phosphate. Reaction R01326. No gene is listed for this step.
(2) D-Mannose 6-phosphate <=> D-Mannose 1-phosphate (R01818, EC 5.4.2.8). Catalysed by phosphomannomutase / phosphoglucomutase: U063_0331.
(3) D-Mannose 1-phosphate <=> GDP-mannose. GTP + D-Mannose 1-phosphate <=> Diphosphate + GDP-mannose (R00885, EC 2.7.7.13). Catalysed by mannose-1-phosphate guanylyltransferase: U063_0043.

Further reactions
  UDP-glucose <=> UDP-alpha-D-galactose (R00291, EC 5.1.3.2). Catalysed by UDP-glucose 4-epimerase: U063_1409.
  alpha-D-Glucose 6-phosphate <=> beta-D-Fructose 6-phosphate (R02740, EC 5.3.1.9). Catalysed by glucose-6-phosphate isomerase: U063_0185.
  alpha-D-Glucose 6-phosphate <=> D-Fructose 6-phosphate (R13199, EC 5.3.1.9). Catalysed by glucose-6-phosphate isomerase: U063_0185.

Modules complete in this genome
  UDP-Glc biosynthesis, Glc => UDP-Glc (M00549)
  UDP-GlcNAc biosynthesis, prokaryotes, Fru-6P => UDP-GlcNAc (M00909)
  UDP-MurNAc biosynthesis, Fru-6P => UDP-MurNAc (M00995)
